Transport, extracellular in Homo sapiens (part 70 of 94)
Subsystem of Male whole body metabolic reconstruction, Harvetta. (Digital-Metabolic-Twin-Centre/gpuGEM), a genome-scale metabolic model of Homo sapiens. It holds 17797 reactions and 281 genes.

- Sulfate [extracellular space] + Methylmalonic acid [cytosol] ⇌ Sulfate [cytosol] + Methylmalonic acid [extracellular space]. "Transport of Methylmalonate, Antiport with Sulphate", no gene assigned.
- Methylmalonic acid [cytosol] + Sulfite [extracellular space] ⇌ Sulfite [cytosol] + Methylmalonic acid [extracellular space]. "Transport of Methylmalonate, Antiport with Sulphite", no gene assigned.
- Phosphate [extracellular space] + Methylmalonic acid [cytosol] ⇌ Phosphate [cytosol] + Methylmalonic acid [extracellular space]. "Transport of Methylmalonate, Antiport with Phsophate", no gene assigned.
- 2 Sodium [extracellular space] + Sulfate [extracellular space] ⇌ 2 Sodium [cytosol] + Sulfate [cytosol]. Sulfate Transport via Sodium Symport, encoded by SLC13A4. MetaNetX MNXR104467.
- Prostaglandin E2 [extracellular space] ⇌ Prostaglandin E2 [cytosol]. Prostaglandin Uniport, encoded by SLC22A2 or SLC22A2 or SLC22A1. MetaNetX MNXR103202.
- Liothyronine [extracellular space] ⇌ Liothyronine [cytosol]. T3 Transport via Facilitated Diffusion, encoded by SLC16A2. MetaNetX MNXR104939.
- Leukotriene A4 [extracellular space] ⇌ Leukotriene A4 [cytosol]. Transport of Leukotriene A4, encoded by SLC22A10. MetaNetX MNXR101044.
- Leukotriene E4 [extracellular space] ⇌ Leukotriene E4 [cytosol]. Transport of Leukotriene E4, encoded by SLC22A10. MetaNetX MNXR101048.
- Thyroxine [extracellular space] ⇌ Thyroxine [cytosol]. T4 Transport via Facilitated Diffusion, encoded by SLC16A2. MetaNetX MNXR104856.
- Zinc (II) ion [cytosol] → Zinc (II) ion [extracellular space]. Cation Diffusion Facilitator (Cdf) Tcdb:2.A.4.2.3, encoded by SLC30A1.
- L-Histidine [extracellular space] ⇌ L-Histidine [cytosol]. L-Histidine Transport via Diffusion (Extracellular to Cytosol), encoded by SLC38A4. MetaNetX MNXR100649.
- L-Tryptophan [extracellular space] ⇌ L-Tryptophan [cytosol]. L-Tryptophan Transport, encoded by SLC6A14 or (SLC6A19 and CLTRN) or (SLC6A19 and ACE2). MetaNetX MNXR104949.
- 2 Sodium [extracellular space] + Chloride ion [extracellular space] + 4-Hydroxyproline [extracellular space] → 2 Sodium [cytosol] + Chloride ion [cytosol] + 4-Hydroxyproline [cytosol]. Transport of L-Oh-Proline by the Apical Imino Amino Acid Transporters in Kidney And Intestine, encoded by SLC6A20 and CLTRN. MetaNetX MNXR95046.
- Sodium [extracellular space] + L-Alanine [extracellular space] + 4-Hydroxyproline [cytosol] → Sodium [cytosol] + L-Alanine [cytosol] + 4-Hydroxyproline [extracellular space]. Transport of Hydroxy-Proline, encoded by SLC1A4. MetaNetX MNXR95021.
- "3',8'-LD1" [extracellular space] ⇌ "3',8'-LD1" [cytosol]. Blood Group Intracellular Transport, no gene assigned. MetaNetX MNXR95284.
- Adenine [extracellular space] ⇌ Adenine [cytosol]. "Adenine Reversible Transport, Cytosol", encoded by SLC29A2. MetaNetX MNXR95445.
- Arachidic acid [extracellular space] ⇌ Arachidic acid [cytosol]. Fatty Acid Transport via Diffusion, no gene assigned. MetaNetX MNXR95921.
- Ascorbic acid [extracellular space] ⇌ Ascorbic acid [cytosol]. L-Ascorbate Transport via Facilitated Diffusion, no gene assigned. MetaNetX MNXR96048.
- Sodium [extracellular space] + Ascorbic acid [extracellular space] ⇌ Sodium [cytosol] + Ascorbic acid [cytosol]. L-Ascorbate Transport via Proton Symport, encoded by SLC23A2 or SLC23A1 or SLC23A2 or SLC23A1. MetaNetX MNXR96049.
- Carbon monoxide [cytosol] ⇌ Carbon monoxide [extracellular space]. Transporter of Carbon Monoxide via Diffusion, no gene assigned. MetaNetX MNXR96863.
- Sodium [extracellular space] + L-Carnitine [extracellular space] → Sodium [cytosol] + L-Carnitine [cytosol]. L-Carnitine Inward Transport by Na+ Symport, encoded by SLC22A5. MetaNetX MNXR96911.
- Docosahexaenoic acid [extracellular space] ⇌ Docosahexaenoic acid [cytosol]. Fatty Acid Transport via Diffusion, no gene assigned. MetaNetX MNXR96919.
- Chondroitin Sulfate A (GalNac4S-Glca) Proteoglycan [Golgi apparatus] → Chondroitin Sulfate A (GalNac4S-Glca) Proteoglycan [extracellular space]. "Chondroitin Sulfate A Transport, Golgi to Extracellular", no gene assigned. MetaNetX MNXR96930.
- Chondroitin Sulfate D (GlcNac6S-Glca2S) Proteoglycan [Golgi apparatus] → Chondroitin Sulfate D (GlcNac6S-Glca2S) Proteoglycan [extracellular space]. "Chondroitin Sulfate D Transport, Golgi to Extracellular", no gene assigned. MetaNetX MNXR96933.
- Deoxyguanosine [extracellular space] ⇌ Deoxyguanosine [cytosol]. Deoyguanosine Transport via Diffusion, encoded by SLC29A2. MetaNetX MNXR97324.
- Dehydroepiandrosterone sulfate [endoplasmic reticulum] ⇌ Dehydroepiandrosterone sulfate [cytosol]. Dheas Intracellular Transport, no gene assigned. MetaNetX MNXR97397.
- Dehydroepiandrosterone sulfate [extracellular space] ⇌ Dehydroepiandrosterone sulfate [cytosol]. Organic Anion Transporter 5 Utilized Transport, encoded by SLC22A10. MetaNetX MNXR97397.
- Deoxyuridine [extracellular space] ⇌ Deoxyuridine [cytosol]. Transport of Deoxyuridine via Diffusion, encoded by SLC29A2. MetaNetX MNXR97819.
- Estradiol [extracellular space] ⇌ Estradiol [cytosol]. Transport of Estradiol, no gene assigned. MetaNetX MNXR97955.
- 2 Sodium [extracellular space] + Estrone sulfate [extracellular space] → 2 Sodium [cytosol] + Estrone sulfate [cytosol]. Transport of Estrone-3-Sulfate via Sodium Symport, encoded by SLC10A1. MetaNetX MNXR97962.
- Estrone sulfate [extracellular space] ⇌ Estrone sulfate [cytosol]. Organic Anion Transporter 5 Utilized Transport, encoded by SLC22A10. MetaNetX MNXR106234.
- Sodium [cytosol] + Stearic acid [cytosol] ⇌ Sodium [extracellular space] + Stearic acid [extracellular space]. Fatty Acid Electroneutral Transport, encoded by SLC27A1 or SLC27A1. MetaNetX MNXR99452.
- Fe2+ [extracellular space] → Fe2+ [cytosol]. Transport of Iron (Fe2+), no gene assigned. MetaNetX MNXR99505.
- D-Fructose [extracellular space] ⇌ D-Fructose [cytosol]. Transport of D-Fructose via Uniport, encoded by SLC2A8 or SLC2A2 or SLC2A7 or SLC2A5 or SLC2A11. MetaNetX MNXR99663.
- Sodium [extracellular space] + D-Fructose [extracellular space] ⇌ Sodium [cytosol] + D-Fructose [cytosol]. D-Fructose Transport via Sodium Symport, encoded by SLC5A10 or SLC5A9. MetaNetX MNXR99665.
- "Iv3-A-Neu5Ac,Iii4-A-Fuc-Lc4Cer" [extracellular space] ⇌ "Iv3-A-Neu5Ac,Iii4-A-Fuc-Lc4Cer" [cytosol]. Blood Group Intracellular Transport, no gene assigned. MetaNetX MNXR99682.
- (Gal)3 (Glc)1 (GlcNac)1 (LFuc)2 (Cer)1 [extracellular space] ⇌ (Gal)3 (Glc)1 (GlcNac)1 (LFuc)2 (Cer)1 [cytosol]. Blood Group Intracellular Transport, no gene assigned. MetaNetX MNXR99698.
- (Gal)6 (Glc)1 (GlcNac)3 (LFuc)2 (Cer)1 [extracellular space] ⇌ (Gal)6 (Glc)1 (GlcNac)3 (LFuc)2 (Cer)1 [cytosol]. Blood Group Intracellular Transport, no gene assigned. MetaNetX MNXR99970.
- Hydrogen peroxide [extracellular space] ⇌ Hydrogen peroxide [cytosol]. Hydrogen Peroxide Transport via Diffusion, no gene assigned. MetaNetX MNXR98640.
- Heparan Sulfate Proteoglycan [Golgi apparatus] → Heparan Sulfate Proteoglycan [extracellular space]. "Heparan Sulfate Transport, Golgi to Extracellular", no gene assigned. MetaNetX MNXR100739.
- Keratan Sulfate Ii (Core 2-Linked) [Golgi apparatus] → Keratan Sulfate Ii (Core 2-Linked) [extracellular space]. "Keratan Sulfate Ii (Core2) Transport, Golgi to Extracellular", no gene assigned. MetaNetX MNXR100943.
- Linoleic acid [extracellular space] ⇌ Linoleic acid [cytosol]. Linoleic Acid (N-C18:2) Transport in via Diffusion, encoded by SLC27A5. MetaNetX MNXR101107.
- Alpha-Linolenic acid [extracellular space] ⇌ Alpha-Linolenic acid [cytosol]. Fatty Acid Transport via Diffusion, encoded by SLC27A5. MetaNetX MNXR101110.
- 1-Acyl-Sn-Glycero-3-Phosphocholine [extracellular space] ⇌ 1-Acyl-Sn-Glycero-3-Phosphocholine [cytosol]. Lysophosphatidylcholine Transport, no gene assigned. MetaNetX MNXR101130.
- D-Maltose [extracellular space] ⇌ D-Maltose [cytosol]. Maltose Transport (Uniport), encoded by SLC2A3. MetaNetX MNXR101364.
- Nicotinic acid [extracellular space] → Nicotinic acid [cytosol]. Uptake of Nicotinic Acid, no gene assigned. MetaNetX MNXR3743.
- Superoxide [cytosol] ⇌ Superoxide [extracellular space]. "Transport of peroxide Anion via Diffusion, Extracellular", no gene assigned. MetaNetX MNXR102089.
- Phosphatidylserine [extracellular space] ⇌ Phosphatidylserine [cytosol]. Transport of Phosphatidylserine, no gene assigned. MetaNetX MNXR103316.
- Sphinganine 1-phosphate [cytosol] ⇌ Sphinganine 1-phosphate [extracellular space]. "Transport of (2S,3R)-2-Azaniumyl-3-Hydroxyoctadecyl Phosphate", no gene assigned. MetaNetX MNXR104482.
- Triglyceride [extracellular space] ⇌ Triglyceride [cytosol]. Triacylglycerol Transport, no gene assigned. MetaNetX MNXR104712.
- H2O [cytosol] + Thiamine monophosphate [extracellular space] ⇌ H2O [extracellular space] + Thiamine monophosphate [cytosol]. Thiamine Monophosphate Transport in via Anion Antiport, encoded by SLC19A1 or SLC19A1.
- Thymidine [extracellular space] → Thymidine [cytosol]. Thymd Transport, encoded by SLC29A2 or SLC29A1. MetaNetX MNXR104821.
- Thymine [extracellular space] ⇌ Thymine [cytosol]. Thymine Reversible Transport via Faciliated Diffusion, encoded by SLC29A2. MetaNetX MNXR104853.
- Eicosapentaenoic acid [extracellular space] ⇌ Eicosapentaenoic acid [cytosol]. Fatty Acid Transport via Diffusion, no gene assigned. MetaNetX MNXR104905.
- Testosterone [extracellular space] ⇌ Testosterone [cytosol]. Testosterone Transport, no gene assigned. MetaNetX MNXR104959.
- Uric acid [cytosol] → Uric acid [extracellular space]. Urate Export from Cytosol, no gene assigned. MetaNetX MNXR105145.
- H2O [extracellular space] + Urea [extracellular space] ⇌ H2O [cytosol] + Urea [cytosol]. "Urea, Water Symport", encoded by SLC5A1. MetaNetX MNXR105156.
- Urea [extracellular space] ⇌ Urea [cytosol]. Urea Transport via Facilitate Diffusion, encoded by SLC5A1. MetaNetX MNXR105156.
- "(24S)-7Alpha,24-Dihydroxycholesterol" [cytosol] ⇌ "(24S)-7Alpha,24-Dihydroxycholesterol" [extracellular space]. 24 Trihydroxy Cholesterol Transport, no gene assigned. MetaNetX MNXR105239.
- "7-a,27-Dihydroxycholesterol" [cytosol] ⇌ "7-a,27-Dihydroxycholesterol" [extracellular space]. 27 Trihydroxy Cholesterol Transport, no gene assigned. MetaNetX MNXR105241.
- D-Xylitol [extracellular space] ⇌ D-Xylitol [cytosol]. Xylitol Transport via Passive Diffusion, no gene assigned. MetaNetX MNXR105264.
- Citrulline [cytosol] ⇌ Citrulline [extracellular space]. Amino Acid-Polyamine-Organocation (Apc) Tcdb:2.A.3.3.2, encoded by SLC7A2. MetaNetX MNXR96735.
- L-Arginine [extracellular space] + Citrulline [cytosol] ⇌ L-Arginine [cytosol] + Citrulline [extracellular space]. Y+Lat2 Utilized Transport, encoded by SLC7A6. MetaNetX MNXR105611.
- L-Arginine [extracellular space] ⇌ L-Arginine [cytosol]. L-Arginine Transport via Diffusion, encoded by SLC7A1 or SLC7A2 or SLC7A3.
- Orotic acid [extracellular space] ⇌ Orotic acid [cytosol]. Postulated Transport Reaction, no gene assigned. MetaNetX MNXR102230.
- Hydrogen sulfide [cytosol] ⇌ Hydrogen sulfide [extracellular space]. Free Diffusion, no gene assigned. MetaNetX MNXR105404.
- Sodium [extracellular space] + Pantothenic acid [extracellular space] ⇌ Sodium [cytosol] + Pantothenic acid [cytosol]. Active Transport, no gene assigned.
- Sodium [extracellular space] + Deoxyguanosine [extracellular space] → Sodium [cytosol] + Deoxyguanosine [cytosol]. Concentrative Nucleoside Transporter (Cnt) Tcdb:2.A.41.2.4, encoded by SLC28A2 or SLC28A3. MetaNetX MNXR105435.
- ATP [cytosol] ⇌ ATP [extracellular space]. ATP Exporter (ATP-E) Tcdb:9.A.6.1.1, no gene assigned. MetaNetX MNXR96140.
- Formaldehyde [extracellular space] ⇌ Formaldehyde [cytosol]. Free Diffusion, no gene assigned. MetaNetX MNXR99238.
- L-Asparagine [extracellular space] ⇌ L-Asparagine [cytosol]. Major Facilitator (Mfs) Tcdb:2.A.1.44.1, encoded by SLC43A1. MetaNetX MNXR96069.
- 2 Sodium [extracellular space] + myo-Inositol [extracellular space] ⇌ 2 Sodium [cytosol] + myo-Inositol [cytosol]. Inositol Transport via Sodium Symport, encoded by SLC5A11. MetaNetX MNXR100847.
- Sodium [extracellular space] + myo-Inositol [extracellular space] ⇌ Sodium [cytosol] + myo-Inositol [cytosol]. Transport of Inositol via Sodium Symport, encoded by SLC5A3. MetaNetX MNXR100840.
- 1.5 Sodium [extracellular space] + Phosphate [extracellular space] ⇌ Phosphate [cytosol] + 1.5 Sodium [cytosol]. Phosphate Transport In/Out via Na+ Symporter, encoded by SLC20A1 or SLC20A2. MetaNetX MNXR102875.
- Phosphatidylcholine [cytosol] → Phosphatidylcholine [extracellular space]. Transport of Phosphatidylcholine, no gene assigned.
- Putrescine [extracellular space] ⇌ Putrescine [cytosol]. Diffusion of Putriscine into the Endothelial Cells, no gene assigned.
- QH2 [cytosol] ⇌ QH2 [extracellular space]. Transport of Ubiquinol into Lymph, no gene assigned. MetaNetX MNXR103390.
- Ketoleucine [extracellular space] ⇌ Ketoleucine [cytosol]. Transport of 4-Methyl-2-Oxopentanoate, no gene assigned. MetaNetX MNXR95035.
- 5'-Methylthioadenosine [extracellular space] ⇌ 5'-Methylthioadenosine [cytosol]. Transport of 5-S-Methyl-5-Thioadenosine, no gene assigned. MetaNetX MNXR95087.
- S-Adenosylhomocysteine [extracellular space] ⇌ S-Adenosylhomocysteine [cytosol]. Transport of S-Adenosyl-L-Homocysteine, no gene assigned. MetaNetX MNXR95626.
- AICAR [extracellular space] ⇌ AICAR [cytosol]. Transport of 5-Amino-1- (5-Phospho-D-Ribosyl)Imidazole-4-Carboxamide, no gene assigned. MetaNetX MNXR95641.
- Iduronic acid [extracellular space] ⇌ Iduronic acid [cytosol]. Transport of L-Iduronate, no gene assigned. MetaNetX MNXR100805.
- 3-Hydroxyanthranilic acid [extracellular space] ⇌ 3-Hydroxyanthranilic acid [cytosol]. Transport of 3-Hydroxyanthranilate, no gene assigned.
- 2-Phospho-D-glyceric acid [extracellular space] ⇌ 2-Phospho-D-glyceric acid [cytosol]. Transport of 2-Phospho-D-Glycerate, no gene assigned.
- dCMP [extracellular space] ⇌ dCMP [cytosol]. Transport of dCMP, no gene assigned.
- O-Phosphoethanolamine [extracellular space] ⇌ O-Phosphoethanolamine [cytosol]. Transport of Ethanolamine Phosphate, no gene assigned.
- Glycerophosphocholine [extracellular space] ⇌ Glycerophosphocholine [cytosol]. Transport of Glycerophosphocholine, no gene assigned. MetaNetX MNXR2436.
- D-Glucuronic acid [extracellular space] ⇌ D-Glucuronic acid [cytosol]. Transport of D-Glucuronate, no gene assigned.
- Xanthosine [extracellular space] ⇌ Xanthosine [cytosol]. Transport of Xanthosine, no gene assigned.
- Uridine diphosphate glucuronic acid [extracellular space] ⇌ Uridine diphosphate glucuronic acid [cytosol]. Transport of UDP-Glucuronate, no gene assigned.
- Inosinic acid [extracellular space] ⇌ Inosinic acid [cytosol]. Transport of IMP, no gene assigned.
- Orotidylic acid [extracellular space] ⇌ Orotidylic acid [cytosol]. Transport of Orotidylic Acid, no gene assigned.
- H2O [extracellular space] + Glycerol [extracellular space] ⇌ H2O [cytosol] + Glycerol [cytosol]. Water And Glycerol Transport by Aqp, encoded by AQP3 or AQP7 or AQP9 or AQP10.
- Sodium [extracellular space] + D-Mannose [extracellular space] ⇌ Sodium [cytosol] + D-Mannose [cytosol]. D-Mannose Transport via Sodium Symport, encoded by SLC5A10 or SLC5A9. MetaNetX MNXR101404.
- D-Mannose [extracellular space] ⇌ D-Mannose [cytosol]. Mannose Transport (Uniport), encoded by SLC2A1 or SLC2A3 or SLC2A2. MetaNetX MNXR101402.
- H2O [cytosol] + ATP [cytosol] + Taurocholic acid [cytosol] → Hydrogen Ion [cytosol] + ADP [cytosol] + Phosphate [cytosol] + Taurocholic acid [extracellular space]. ABC Bile Acid Transporter, encoded by ABCC3 or ABCB11 or ABCC3 or ABCC3 or ABCC11. MetaNetX MNXR104744.
- Vitamin A [extracellular space] → Vitamin A [cytosol]. Retinol Trasnport by Stra6, encoded by (RBP4 and STRA6 and RBP1) or (RBP4 and STRA6 and RBP2). MetaNetX MNXR104012.
- NADH + CO2 + Ammonia + "5,10-Methylene-THF" → NAD + Glycine + Tetrahydrofolic acid in the mitochondrion. Glycine Synthase (Ec 2.1.2.10), encoded by AMT.
- Sodium [cytosol] + L-Acetylcarnitine [cytosol] ⇌ Sodium [extracellular space] + L-Acetylcarnitine [extracellular space]. Transport of O-Acetylcarnitine, encoded by SLC22A5.
- 3 Sodium [cytosol] + cis-Aconitic acid [cytosol] ⇌ 3 Sodium [extracellular space] + cis-Aconitic acid [extracellular space]. "Transport of Cis-Aconitate, Extracellular", no gene assigned.
- Glycerol 2-Phosphate ⇌ Glycerol 3-phosphate in the cytosol. Formation of Glycerol-3-Phosphate, no gene assigned.
- Sodium [cytosol] + Linoleyl carnitine [cytosol] ⇌ Sodium [extracellular space] + Linoleyl carnitine [extracellular space]. "Transport of Linoleyl Carnitine, Sodium Symport", no gene assigned.
- H2O [cytosol] + ATP [cytosol] + 12(S)-HPETE [cytosol] → Hydrogen Ion [cytosol] + ADP [cytosol] + Phosphate [cytosol] + 12(S)-HPETE [extracellular space]. "Transport of 12-Hydroperoxyeicosa-5, 8, 10, 14-Tetraenoate, by FATP", no gene assigned.
- 4-Acetamidobutanoic acid [extracellular space] ⇌ 4-Acetamidobutanoic acid [cytosol]. Diffusion of 4-Acetamidobutanoate, no gene assigned.
- Dihydrouracil [cytosol] ⇌ Dihydrouracil [extracellular space]. "Transport of 5, 6-Dihydrouracil, Diffusion", no gene assigned.
- 7-Dehydrocholesterol [cytosol] ⇌ 7-Dehydrocholesterol [extracellular space]. "Transport of Cholesta-5, 7-Dien-3Beta-Ol, Diffusion", no gene assigned.
- Acetyl-L-Lysine [cytosol] ⇌ Acetyl-L-Lysine [extracellular space]. "Transport of Acetyl-Lysine, Extracellular", no gene assigned.
- "9,10-Epoxyoctadecenoic acid" [cytosol] ⇌ "9,10-Epoxyoctadecenoic acid" [extracellular space]. "Transport of 9 (10)-Epome, Diffusion", no gene assigned.
- Formiminoglutamic acid [cytosol] ⇌ Formiminoglutamic acid [extracellular space]. Transport of N-Formimidoyl-L-Glutamate, no gene assigned.
- Hexadecanediocacid [cytosol] ⇌ Hexadecanediocacid [extracellular space]. Transport of Hexadecanediocacid by Diffusion, no gene assigned.
- Homogentisic acid [cytosol] ⇌ Homogentisic acid [extracellular space]. Transport of Homogentisate, no gene assigned.
- Lathosterol [cytosol] ⇌ Lathosterol [extracellular space]. "Transport of Lathosterol, Diffusion", no gene assigned.
- Mevalonic acid [cytosol] ⇌ Mevalonic acid [extracellular space]. Transport of (R)-Mevalonate, no gene assigned.
- Phenylacetic acid [cytosol] ⇌ Phenylacetic acid [extracellular space]. Transport of Phenylacetate by Diffusion, no gene assigned.
- Trehalose [extracellular space] ⇌ Trehalose [cytosol]. "Transport of Trehalose, Reversible", no gene assigned.
- O-Octadecanoyl-R-Carnitine [extracellular space] ⇌ O-Octadecanoyl-R-Carnitine [cytosol]. Transport of O-Octadecanoyl-R-Carnitine, no gene assigned.
- 2 H2O [cytosol] + 2 ATP [cytosol] + 3 Normetanephrine [cytosol] → 2 Hydrogen Ion [cytosol] + 2 ADP [cytosol] + 2 Phosphate [cytosol] + 3 Normetanephrine [extracellular space]. L-Normetanephrine Seceretion via Secretory Vesicle (ATP Driven), no gene assigned. MetaNetX MNXR102002.
- F1Alpha [extracellular space] ⇌ F1Alpha [compartment l]. "Transport of F1Alpha, Lysosomal", no gene assigned.
- "Phosphorylase-Limit Dextrin (Glycogenin-1,6{4[1,4-Glc], 4[1,4-Glc]})" [cytosol] ⇌ "Phosphorylase-Limit Dextrin (Glycogenin-1,6{4[1,4-Glc], 4[1,4-Glc]})" [extracellular space]. Transport of Phosphorylase-Limit Dextrin, no gene assigned.
- Sodium [cytosol] + "3a,7a,12a-Trihydroxy-5b-cholestanoic acid" [cytosol] ⇌ Sodium [extracellular space] + "3a,7a,12a-Trihydroxy-5b-cholestanoic acid" [extracellular space]. "Transport of 3Alpha, 7Alpha, 12Alpha-Trihydroxy-5Beta-Cholestanoate, Sodium Symport", no gene assigned.
- CO2 [extracellular space] ⇌ CO2 [cytosol]. CO2 Transporter via Diffusion, no gene assigned. MetaNetX MNXR96810.
- H2O [extracellular space] ⇌ H2O [cytosol]. H2O Transport via Diffusion, no gene assigned. MetaNetX MNXR98641.
- Oxygen [extracellular space] ⇌ Oxygen [cytosol]. O2 Transport (Diffusion), no gene assigned. MetaNetX MNXR102090.
- Ammonia [extracellular space] ⇌ Ammonia [cytosol]. Transport of Ammonium ion (EC 3.2.1.18), no gene assigned. MetaNetX MNXR82602.
- 3 Sodium [extracellular space] + Phosphate [extracellular space] ⇌ Phosphate [cytosol] + 3 Sodium [cytosol]. Phosphate Transport In/Out via Three Na+ Symporter, encoded by SLC17A4 or SLC17A3 or SLC17A2 or SLC17A1 or SLC34A1 or SLC34A2. MetaNetX MNXR102874.
- D-Xylose [extracellular space] ⇌ D-Xylose [cytosol]. D-Xylose Reversible Transport, no gene assigned. MetaNetX MNXR105270.
- Pyridoxamine [extracellular space] ⇌ Pyridoxamine [cytosol]. Transport of Pyridoxamine via Diffusion, no gene assigned. MetaNetX MNXR103358.
- Acetaldehyde [extracellular space] ⇌ Acetaldehyde [cytosol]. Acetaldehyde Reversible Transport, no gene assigned. MetaNetX MNXR95212.
- Vanillylmandelic acid [cytosol] → Vanillylmandelic acid [extracellular space]. "Transport 3-Methoxy-4-Hydroxymandelate, Extracellular", no gene assigned.
- 2-Methyl-3-Hydroxy-Valerate [cytosol] → 2-Methyl-3-Hydroxy-Valerate [extracellular space]. Transport of 2-Methyl-3-Hydroxy-Valerate, no gene assigned.
- "Sm (D18:1/22:0), Sphingomyelin" [cytosol] → "Sm (D18:1/22:0), Sphingomyelin" [extracellular space]. Transport of Sphingomyelin (D18:1/22:0), no gene assigned.
- H2O [cytosol] + ATP [cytosol] + "7Z,10Z-Hexadecadienoic Acid" [cytosol] → Hydrogen Ion [cytosol] + ADP [cytosol] + Phosphate [cytosol] + "7Z,10Z-Hexadecadienoic Acid" [extracellular space]. "Transport of 7Z, 10Z-Hexadecadienoic Acid into Extracellular Space", no gene assigned.
- Agmatine [cytosol] ⇌ Agmatine [extracellular space]. Transport of Agmatinium into Extracellular Space, encoded by SLC22A2.
- 1-Methylhistamine [cytosol] ⇌ 1-Methylhistamine [extracellular space]. Facilitated Diffusion Through Uniport Oct1 into Extracellular Space, encoded by SLC22A3.
- H2O [cytosol] + ATP [cytosol] + Protoporphyrin IX [cytosol] → Hydrogen Ion [cytosol] + ADP [cytosol] + Phosphate [cytosol] + Protoporphyrin IX [extracellular space]. Transport by ABCg2 into Extracellular Space, encoded by ABCG2.
- Dihydrobiopterin [extracellular space] ⇌ Dihydrobiopterin [cytosol]. Transport by Ent1/Ent2 into Extracellular Space, encoded by SLC29A2 or SLC29A1.
- 4-Hydroxybenzoic acid [cytosol] → 4-Hydroxybenzoic acid [extracellular space]. "Transport of 4-Hydroxybenzoate, Extracellular Space", no gene assigned.
- Porphobilinogen [cytosol] ⇌ Porphobilinogen [extracellular space]. Assumed Passive Diffusion into Extracellular Space, no gene assigned.
- Gluconic acid [cytosol] ⇌ Gluconic acid [extracellular space]. Assumed Passive Diffusion into Extracellular Space, no gene assigned.
- Sphingosine [cytosol] ⇌ Sphingosine [extracellular space]. Passive Diffusion into Extracellular Space, no gene assigned.
- Lanosterin [cytosol] → Lanosterin [extracellular space]. Transport of Lanosterol, no gene assigned.
- H2O [cytosol] + ATP [cytosol] + 5-S-Glutathionyl-Dopamine [cytosol] → Hydrogen Ion [cytosol] + ADP [cytosol] + Phosphate [cytosol] + 5-S-Glutathionyl-Dopamine [extracellular space]. Transport of 5-S-Glutathionyl-Dopamine, encoded by RALBP1 or ABCC1.
- "1,2-Dehydrosalsolinol" [cytosol] ⇌ "1,2-Dehydrosalsolinol" [extracellular space]. "Transport of 6, 7-Dihydroxy-1, 2, 3, 4-Tetrahydroisoquinoline", no gene assigned.
- Ganglioside Gm1 [extracellular space] → Ganglioside Gm1 [compartment l]. Ganglioside Gm1 Endocytosis, no gene assigned.
- D-Glucosyl-N-Acylsphingosine [cytosol] ⇌ D-Glucosyl-N-Acylsphingosine [extracellular space]. HMR_0770 (EC 2.4.99.9), encoded by GLTP.
- H2O [Golgi apparatus] + ATP [Golgi apparatus] + D-Glucosyl-N-Acylsphingosine [extracellular space] → Hydrogen Ion [Golgi apparatus] + D-Glucosyl-N-Acylsphingosine [Golgi apparatus] + Phosphate [Golgi apparatus] + ADP [Golgi apparatus]. Endocytosis of Glucosylceramide, no gene assigned.
- 4-Aminobutyraldehyde [cytosol] ⇌ 4-Aminobutyraldehyde [extracellular space]. HMR_9638 (EC 2.1.1.43), no gene assigned.
- Secalciferol [cytosol] → Secalciferol [extracellular space]. "24, 25-Dihydroxyvitamin D3 Transport from Cytoplasm", no gene assigned. MetaNetX MNXR94734.
- H2O [cytosol] + ATP [cytosol] + 5-Hydroxy-L-tryptophan [cytosol] → Hydrogen Ion [cytosol] + ADP [cytosol] + Phosphate [cytosol] + 5-Hydroxy-L-tryptophan [extracellular space]. 5-Hydroxy-L-Tryptophan Secretion via Secretory Vesicle (ATP Driven) (EC 1.13.11.52), encoded by SLC18A1 or SLC18A2.
- Hydrogen Ion [extracellular space] + Acetic acid [extracellular space] ⇌ Hydrogen Ion [cytosol] + Acetic acid [cytosol]. Acetate Reversible Transport via Proton Symport, no gene assigned. MetaNetX MNXR95429.
- Acetic acid [extracellular space] + L-Lactic acid [cytosol] ⇌ Acetic acid [cytosol] + L-Lactic acid [extracellular space]. Major Facilitator (Mfs) Tcdb:2.A.1.13.1, encoded by SLC16A1. MetaNetX MNXR106014.
- Acetic acid [extracellular space] + (R)-3-Hydroxybutyric acid [cytosol] ⇌ Acetic acid [cytosol] + (R)-3-Hydroxybutyric acid [extracellular space]. Major Facilitator (Mfs) Tcdb:2.A.1.13.1, encoded by SLC16A1. MetaNetX MNXR106017.
- Acetic acid [cytosol] → Acetic acid [miB]. Breast_ac_DIFF(c)_[miB], no gene assigned.
- (R)-3-Hydroxybutyric acid [cytosol] + Acetoacetic acid [extracellular space] ⇌ Acetoacetic acid [cytosol] + (R)-3-Hydroxybutyric acid [extracellular space]. Major Facilitator (Mfs) Tcdb:2.A.1.13.1, encoded by SLC16A1. MetaNetX MNXR106028.
- Acetoacetic acid [cytosol] + Oxoglutaric acid [extracellular space] ⇌ Oxoglutaric acid [cytosol] + Acetoacetic acid [extracellular space]. Major Facilitator (Mfs) Tcdb:2.A.1.13.1, encoded by SLC16A1. MetaNetX MNXR106006.
- Hydrogen Ion [extracellular space] + Acetoacetic acid [extracellular space] ⇌ Hydrogen Ion [cytosol] + Acetoacetic acid [cytosol]. Acetoacetate Transport via Proton Symport, encoded by SLC16A1. MetaNetX MNXR95207.
- Hydrogen Ion [extracellular space] + D-Lactic acid [extracellular space] ⇌ Hydrogen Ion [cytosol] + D-Lactic acid [cytosol]. D-Lactate Transport via Proton Symport, encoded by SLC16A7 or SLC16A8 or SLC16A1 or SLC16A3. MetaNetX MNXR97838.
- Hydrogen Ion [cytosol] + Hydrogen carbonate [extracellular space] + Sodium [extracellular space] + Chloride ion [cytosol] ⇌ Hydrogen Ion [extracellular space] + Hydrogen carbonate [cytosol] + Sodium [cytosol] + Chloride ion [extracellular space]. Bicarbonate Transport (HCl/ (Hcl/NaHCO3 Exchange), encoded by SLC4A8 or SLC4A10. MetaNetX MNXR101904.
- 2 Sodium [extracellular space] + Glycine [extracellular space] + Chloride ion [extracellular space] ⇌ 2 Sodium [cytosol] + Glycine [cytosol] + Chloride ion [cytosol]. "Transport of Glycine via Sodium And Chloride Symport (2:1:1), Reversible", encoded by SLC6A9 or SLC6A9.
- Hydrogen carbonate [extracellular space] + Chloride ion [cytosol] ⇌ Hydrogen carbonate [cytosol] + Chloride ion [extracellular space]. Bicarbonate Transport (Cl-/Hco3- Exchange), encoded by SLC4A2 or SLC4A9 or SLC4A1 or SLC4A3 or SLC4A3. MetaNetX MNXR100574.
- Ammonia [extracellular space] + Chloride ion [extracellular space] ⇌ Ammonia [cytosol] + Chloride ion [cytosol]. K+-Cl- Symporter (NH4+), encoded by SLC12A4 or SLC12A7 or SLC12A6. MetaNetX MNXR100929.
- Sodium [extracellular space] + Ammonia [extracellular space] + 2 Chloride ion [extracellular space] ⇌ Ammonia [cytosol] + Sodium [cytosol] + 2 Chloride ion [cytosol]. Na+-K+-Cl- Symport (NH4+), encoded by SLC12A1 or SLC12A2. MetaNetX MNXR101967.
- Chloride ion [cytosol] + 2 Sulfate [extracellular space] → Chloride ion [extracellular space] + 2 Sulfate [cytosol]. Sulfate Transport via Chloride Antiport (2:1), encoded by SLC26A6 or SLC26A6 or SLC26A6. MetaNetX MNXR104462.
- Sodium [extracellular space] + Chloride ion [extracellular space] + Taurine [extracellular space] → Sodium [cytosol] + Chloride ion [cytosol] + Taurine [cytosol]. Neurotransmitter:Sodium Symporter (Nss) Tcdb:2.A.22.3.3, encoded by SLC6A6.
- 3 Sodium [extracellular space] + Glycine [extracellular space] + Chloride ion [extracellular space] ⇌ 3 Sodium [cytosol] + Glycine [cytosol] + Chloride ion [cytosol]. Glycine Reversible Transport via Sodium And Chloride Symport (3:1:1), encoded by SLC6A5.
- 2 Sodium [extracellular space] + Chloride ion [extracellular space] + Ureidopropionic acid [extracellular space] ⇌ 2 Sodium [cytosol] + Chloride ion [cytosol] + Ureidopropionic acid [cytosol]. Transport of 3-Ureidopropionate, no gene assigned.
- Hydrogen Ion [extracellular space] + Ureidopropionic acid [extracellular space] ⇌ Hydrogen Ion [cytosol] + Ureidopropionic acid [cytosol]. Transport of 3-Ureidopropionate, no gene assigned.
- Hydrogen Ion [cytosol] + 2 Sodium [extracellular space] + L-Serine [extracellular space] ⇌ Hydrogen Ion [extracellular space] + 2 Sodium [cytosol] + L-Serine [cytosol]. "Serine Transport (Na, H Coupled)", encoded by SLC38A5. MetaNetX MNXR104353.
- Hydrogen Ion [extracellular space] + 3 Sodium [extracellular space] + Potassium [cytosol] + L-Glutamic acid [extracellular space] → Hydrogen Ion [cytosol] + 3 Sodium [cytosol] + L-Glutamic acid [cytosol] + Potassium [extracellular space]. "Glutamate Transport via Na, H Symport And K Antiport", encoded by SLC1A6 or SLC1A1 or SLC1A3 or SLC1A2 or SLC1A7. MetaNetX MNXR100302.
- L-Glutamic acid [cytosol] + Orotic acid [extracellular space] ⇌ L-Glutamic acid [extracellular space] + Orotic acid [cytosol]. Orotate-Glutamate Antiport, encoded by SLC22A7. MetaNetX MNXR102228.
- Sodium [extracellular space] + L-Glutamic acid [extracellular space] → Sodium [cytosol] + L-Glutamic acid [cytosol]. Major Facilitator (Mfs) Tcdb:2.A.18.6.3, encoded by SLC38A3.
- L-Glutamic acid [cytosol] → L-Glutamic acid [miB]. Breast_glu_L_DIFF(c)_[miB], no gene assigned.
- Orotic acid [extracellular space] ⇌ Orotic acid [cytosol]. Postulated Transport Reaction, no gene assigned. MetaNetX MNXR102230.
- Hydrogen Ion [extracellular space] + Citric acid [extracellular space] ⇌ Hydrogen Ion [cytosol] + Citric acid [cytosol]. Active Transport, no gene assigned. MetaNetX MNXR1176.
- Citric acid [cytosol] → Citric acid [miB]. Breast_cit_DIFF(c)_[miB], no gene assigned.
- Hydrogen Ion [cytosol] + Sodium [extracellular space] + L-Cysteine [extracellular space] ⇌ Hydrogen Ion [extracellular space] + Sodium [cytosol] + L-Cysteine [cytosol]. Transport of L-Cysteine with Symport of Sodium And Antiport of Proton by Snat5 Transporter, encoded by SLC38A5. MetaNetX MNXR97010.
- Sodium [extracellular space] + L-Asparagine [extracellular space] + L-Cysteine [cytosol] → Sodium [cytosol] + L-Asparagine [cytosol] + L-Cysteine [extracellular space]. L-Cysteine/L-Asparagine Na-Dependent Exchange (Asn-L In), encoded by SLC1A5. MetaNetX MNXR96054.
- Sodium [extracellular space] + L-Alanine [extracellular space] + L-Asparagine [cytosol] → Sodium [cytosol] + L-Alanine [cytosol] + L-Asparagine [extracellular space]. L-Alanine/L-Asparagine Na-Dependent Exchange (Ala-L In), encoded by SLC1A5. MetaNetX MNXR95680.
- Sodium [extracellular space] + L-Alanine [cytosol] + L-Asparagine [extracellular space] → Sodium [cytosol] + L-Alanine [extracellular space] + L-Asparagine [cytosol]. L-Alanine/L-Asparagine Na-Dependent Exchange (Asn-L In), encoded by SLC1A5. MetaNetX MNXR96052.
- L-Alanine [extracellular space] ⇌ L-Alanine [cytosol]. Transport of Alanine via Pat4, encoded by SLC36A4.
- L-Alanine [cytosol] + Ornithine [extracellular space] → Ornithine [cytosol] + L-Alanine [extracellular space]. "Antiport of L-Ornithine and L-Alanine by B0, +At Transporter", encoded by SLC7A9 and SLC3A1. MetaNetX MNXR102217.
- L-Alanine [cytosol] → L-Alanine [miB]. Breast_ala_L_DIFF(c)_[miB], no gene assigned.
- L-Asparagine [extracellular space] ⇌ L-Asparagine [cytosol]. Major Facilitator (Mfs) Tcdb:2.A.1.44.1, encoded by SLC43A1. MetaNetX MNXR96069.
- L-Asparagine [cytosol] → L-Asparagine [miB]. Breast_asn_L_DIFF(c)_[miB], no gene assigned.
- L-Cysteine [extracellular space] ⇌ L-Cysteine [cytosol]. Transport of L-Cysteine via Diffusion, encoded by SLC43A2. MetaNetX MNXR97029.
- Hydrogen Ion [cytosol] + Sodium [extracellular space] + L-Histidine [extracellular space] ⇌ Hydrogen Ion [extracellular space] + Sodium [cytosol] + L-Histidine [cytosol]. Transport of L-Histidine with Symport of Sodium And Antiport of Proton by Snat5 Transporter, encoded by SLC38A5.
- Hydrogen Ion [extracellular space] + Leucylleucine [extracellular space] → Hydrogen Ion [cytosol] + Leucylleucine [cytosol]. Transport of Leucylleucine by the Apical Pept1 Amino Acid Transporters, encoded by SLC15A1. MetaNetX MNXR101051.
- Hydrogen Ion [cytosol] + Hydroxyphenyllactic acid [cytosol] ⇌ Hydrogen Ion [extracellular space] + Hydroxyphenyllactic acid [extracellular space]. Transport of 3- (4-Hydroxyphenyl)Lactate, no gene assigned.
- Hydrogen Ion [extracellular space] + Fe2+ [extracellular space] → Hydrogen Ion [cytosol] + Fe2+ [cytosol]. Uptake of Food Iron by Dmt1 Transporter, encoded by SLC11A2. MetaNetX MNXR99501.
- 2 Hydrogen Ion [cytosol] + 5-Aminolevulinic acid [cytosol] ⇌ 2 Hydrogen Ion [extracellular space] + 5-Aminolevulinic acid [extracellular space]. "Transport of 5-Amino-4-Oxopentanoate, Proton Symport", no gene assigned.
- Hydrogen Ion [extracellular space] + 5-Aminolevulinic acid [extracellular space] → Hydrogen Ion [cytosol] + 5-Aminolevulinic acid [cytosol]. 5-Aminolevulinate Transport in via Proton Symport, no gene assigned. MetaNetX MNXR95061.
- 2 Hydrogen Ion [extracellular space] + D-Galactose [extracellular space] ⇌ 2 Hydrogen Ion [cytosol] + D-Galactose [cytosol]. D-Galactose Transport via Proton Symport, encoded by SLC5A1. MetaNetX MNXR100027.
- D-Galactose [extracellular space] ⇌ D-Galactose [cytosol]. Galactose Transport (Uniport), encoded by SLC2A8 or SLC2A1 or SLC2A3 or SLC2A2 or SLC2A10. MetaNetX MNXR100025.
- D-Galactose [cytosol] → D-Galactose [miB]. Breast_gal_DIFF(c)_[miB], no gene assigned.
- Hydrogen Ion [extracellular space] + Sodium [cytosol] ⇌ Hydrogen Ion [cytosol] + Sodium [extracellular space]. Sodium Proton Antiporter (H:Na Is 1:1), encoded by SLC9A7 or SLC9A8. MetaNetX MNXR101803.
- Hydrogen Ion [extracellular space] + 2-Ketobutyric acid [extracellular space] ⇌ Hydrogen Ion [cytosol] + 2-Ketobutyric acid [cytosol]. Transport by Monocarboxylate Transporter-2 into Extracellular Space, encoded by SLC16A7.
- Hydrogen Ion [extracellular space] + Acetone [extracellular space] ⇌ Hydrogen Ion [cytosol] + Acetone [cytosol]. Acetone Transport via Proton Symport, encoded by SLC16A1 or SLC16A3 or SLC16A7. MetaNetX MNXR95230.
- Acetone [cytosol] → Acetone [miB]. Breast_acetone_DIFF(c)_[miB], no gene assigned.
- Hydrogen Ion [extracellular space] + Biotin [extracellular space] ⇌ Hydrogen Ion [cytosol] + Biotin [cytosol]. Biotin Reversible Transport via Proton Symport (EC 3.5.1.12), encoded by SLC16A1.
- 2 Hydrogen Ion [extracellular space] + D-Glucose [extracellular space] ⇌ 2 Hydrogen Ion [cytosol] + D-Glucose [cytosol]. Transport of D-Glucose via Proton Symport, encoded by SLC5A1. MetaNetX MNXR100239.
- D-Glucose [extracellular space] ⇌ D-Glucose [cytosol]. Glucose Transport (Uniport) (EC 3.2.1.50), encoded by SLC2A11 or SLC2A4 or SLC2A9 or SLC2A12 or SLC2A1 or SLC2A6 or SLC2A8 or SLC2A2 or SLC2A7 or SLC2A9 or SLC2A14 or SLC2A3 or SLC2A10.
- D-Glucose [cytosol] → D-Glucose [miB]. Breast_glc_D_DIFF(c)_[miB], no gene assigned.
- Hydrogen Ion [cytosol] + 4-Trimethylammoniobutanoic acid [cytosol] ⇌ Hydrogen Ion [extracellular space] + 4-Trimethylammoniobutanoic acid [extracellular space]. "Transport of 4- (Trimethylammonio)Butanoate, Proton Symport", no gene assigned.
- Hydrogen Ion [extracellular space] + N-Acetylneuraminic acid [extracellular space] → Hydrogen Ion [cytosol] + N-Acetylneuraminic acid [cytosol]. N-Acetylneuraminate Proton Symport, no gene assigned. MetaNetX MNXR95291.
- Hydrogen Ion [extracellular space] + Butyric acid [extracellular space] ⇌ Hydrogen Ion [cytosol] + Butyric acid [cytosol]. "Butyrate Transport via Proton Symport, Reversible", encoded by SLC16A1. MetaNetX MNXR96353.
- Oxoglutaric acid [extracellular space] + Butyric acid [cytosol] ⇌ Oxoglutaric acid [cytosol] + Butyric acid [extracellular space]. Major Facilitator (Mfs) Tcdb:2.A.1.13.1, encoded by SLC16A1. MetaNetX MNXR106008.
- Oxoadipic acid [cytosol] + Oxoglutaric acid [extracellular space] ⇌ Oxoglutaric acid [cytosol] + Oxoadipic acid [extracellular space]. Transport of 2-Oxoadipate by Alpha-Ketoglutarate Antiport, no gene assigned.
- Oxoglutaric acid [cytosol] → Oxoglutaric acid [miB]. Breast_akg_DIFF(c)_[miB], no gene assigned.
- Butyric acid [extracellular space] ⇌ Butyric acid [cytosol]. HMR_0155, encoded by SLC27A6 or FABP3 or SLC27A1 or CD36 or SLC27A3 or FABP2 or FABP1 or FABP7 or FABP5 or SLC27A4 or FABP6 or FABP4 or FABP12 or FABP9.
- Butyric acid [cytosol] + Pyruvic acid [extracellular space] ⇌ Pyruvic acid [cytosol] + Butyric acid [extracellular space]. Major Facilitator (Mfs) Tcdb:2.A.1.13.1, encoded by SLC16A1. MetaNetX MNXR106000.
- All-trans-retinoic acid [cytosol] + Pyruvic acid [extracellular space] ⇌ Pyruvic acid [cytosol] + All-trans-retinoic acid [extracellular space]. Major Facilitator (Mfs) Tcdb:2.A.1.13.1, encoded by SLC16A1. MetaNetX MNXR106001.
- Sodium [extracellular space] + Pyruvic acid [extracellular space] ⇌ Pyruvic acid [cytosol] + Sodium [cytosol]. Pyruvate Transport by Smct1, encoded by SLC5A8.
- Hydrogen Ion [extracellular space] + Pyruvic acid [extracellular space] ⇌ Hydrogen Ion [cytosol] + Pyruvic acid [cytosol]. Transport of Pyruvate Reversible via Proton Symport, encoded by SLC16A3 or SLC16A7 or SLC16A1.
- Hydrogen Ion [extracellular space] + Folic acid [extracellular space] ⇌ Hydrogen Ion [cytosol] + Folic acid [cytosol]. Transport of Folate, encoded by SLC46A1.
- Hydrogen Ion [extracellular space] + Glycine [extracellular space] ⇌ Hydrogen Ion [cytosol] + Glycine [cytosol]. Glycine Reversible Transport via Proton Symport, encoded by SLC36A2 or SLC36A1. MetaNetX MNXR100368.
- Sodium [extracellular space] + Glycine [cytosol] + L-Methionine [extracellular space] → Sodium [cytosol] + Glycine [extracellular space] + L-Methionine [cytosol]. Y+Lat2 Utilized Transport, encoded by SLC7A6. MetaNetX MNXR105659.